One subsystem of 657316.3 (emmamglass/PATHGENN), a genome-scale metabolic model of Megamonas hypermegale ART12/1: 20 reactions and 41 genes.
The model file names no subsystems; reactions are grouped by the subsystem or pathway that their identifiers have in BiGG, VMH, KEGG or MetaCyc, so a group may be only a fragment of its pathway.
Gene identifiers with a prefix, such as mfun:GXM21_02810, appear to be sequence matches in KEGG and can belong to other species.

1. Phosphoglucomutase, EC 5.4.2.2, 5.4.2.7
   Ribose 1-phosphate ⇌ alpha-D-Ribose 5-phosphate  (cytosol)
   Genes: mfun:GXM21_02810 or scou:SCORR_v1c07590 or sll:SLITO_v1c08020

2. Transketolase, EC 2.2.1.1
   D-Xylulose5-phosphate + alpha-D-Ribose 5-phosphate ⇌ Sedoheptulose7-phosphate + Glyceraldehyde3-phosphate  (cytosol)
   Genes: apv:Apar_0129 or mhg:MHY_15320 or mfun:GXM21_03995 or mhg:MHY_19020

3. 2-Deoxy-D-Ribose-5-Phosphate Acetaldehyde-Lyase (D-Glyceraldehyde-3-Phosphate-Forming), EC 4.1.2.4
   deoxyribose-5-phosphate ⇌ Glyceraldehyde3-phosphate + Acetaldehyde  (cytosol)
   Genes: mfun:GXM21_12475 or mhg:MHY_05770 or mhg:MHY_18530 or mhg:MHY_18380

4. D-Fructose 6-phosphate:D-glyceraldehyde-3-phosphate glycolaldehyde transferase, EC 2.2.1.1
   D-Xylulose5-phosphate + D-Erythrose4-phosphate ⇌ Glyceraldehyde3-phosphate + 6-O-phosphonato-beta-D-fructofuranose  (cytosol)
   Genes: apv:Apar_0129 or mhg:MHY_15320 or mfun:GXM21_03995 or mhg:MHY_19020

5. 2-Dehydro-3-Deoxy-D-Gluconate-6-Phosphate D-Glyceraldehyde-3-Phosphate-Lyase, EC 4.1.2.-, 4.1.2.14
   2-Keto-3-deoxy-6-phosphogluconate ⇌ Pyruvate + Glyceraldehyde3-phosphate  (cytosol)
   Genes: mhg:MHY_20800 or mfun:GXM21_01795

6. Transaldolase, EC 2.2.1.2
   Glyceraldehyde3-phosphate + Sedoheptulose7-phosphate ⇌ D-fructose-6-phosphate + D-Erythrose4-phosphate  (cytosol)
   Genes: cpat:CLPA_c08110

7. 2-Deoxy-D-ribose 1-phosphate 1,5-phosphomutase, EC 5.4.2.7
   deoxyribose-1-phosphate ⇌ deoxyribose-5-phosphate  (cytosol)
   Genes: mfun:GXM21_02810

8. Deoxyribokinase, EC 2.7.1.15
   ADP + H+ + deoxyribose-5-phosphate ⇌ Thyminose + ATP  (cytosol)
   Genes: mbj:KQ51_01759 or gap:GAPWK_2309 or prd:F7984_02535 or cfq:C2U38_13425 or pam:PANA_0543 or phy:AJ81_03635 or mhg:MHY_26700 or svi:Svir_18020

9. Gluconokinase, EC 2.7.1.12
   GLCN + ATP ⇌ 6-Phospho-D-gluconate + ADP + H+  (cytosol)
   Genes: mfun:GXM21_11990

10. Phosphogluconate Dehydrogenase (Decarboxylating), EC 1.1.1.351, 1.1.1.44
   NADP + 6-Phospho-D-gluconate ⇌ NADPH + CO2 + D-Ribulose5-phosphate  (cytosol)
   Genes: mfun:GXM21_11980 or snu:SPNA45_01674 or mkr:MKOR_00050 or mhg:MHY_04480

11. Erythrose-4-Phosphate Epimerase, EC 5.1.3.1
   D-Ribulose5-phosphate ⇌ D-Xylulose5-phosphate  (cytosol)
   Genes: mhg:MHY_15300 or mfun:GXM21_04005 or mfun:GXM21_00055 or mhg:MHY_06120

12. 5-phosphoribose isomerase, EC 5.3.1.6
   ribose-5-phosphate ⇌ D-Ribulose5-phosphate  (cytosol)
   Genes: mhg:MHY_07070 or mfun:GXM21_03990 or pcay:FRD00_24375

13. 6-Phosphogluconolactonase, EC 3.1.1.31
   H2O + 6-phospho-D-glucono-1-5-lactone ⇌ H+ + 6-Phospho-D-gluconate  (cytosol)
   Genes: mfun:GXM21_06550

14. Ribokinase, EC 2.7.1.15
   D-Ribose + ATP ⇌ ADP + H+ + ribose-5-phosphate  (cytosol)
   Genes: mbj:KQ51_01759 or gap:GAPWK_2309 or prd:F7984_02535 or cfq:C2U38_13425 or pam:PANA_0543 or phy:AJ81_03635 or mhg:MHY_26700 or svi:Svir_18020

15. 5-phosphoribose pyrophosphorylase, EC 2.7.6.1
   ATP + ribose-5-phosphate ⇌ AMP + H+ + PRPP  (cytosol)
   Genes: mhg:MHY_04550

16. beta-D-Glucose:NADP+ 1-oxoreductase, EC 1.1.1.119, 1.1.1.47
   NADP + beta-D-Glucose ⇌ Gluconolactone + NADPH + H+  (cytosol)
   Genes: nbg:DV706_17330

17. beta-D-Glucose:NAD+ 1-oxoreductase, EC 1.1.1.118, 1.1.1.47
   NAD + beta-D-Glucose ⇌ NADH + H+ + Gluconolactone  (cytosol)
   Genes: nbg:DV706_17330

18. 6-phosphoglucose dehydrogenase, EC 1.1.1.49
   NADP + beta-D-Glucose 6-phosphate ⇌ 6-phospho-D-glucono-1-5-lactone + NADPH + H+  (cytosol)
   Genes: mfun:GXM21_06555 or mhg:MHY_09930

19. ATP:2-dehydro-3-deoxy-D-gluconate 6-phosphotransferase, EC 2.7.1.45
   2-keto-3-deoxygluconate + ATP ⇌ 2-Dehydro-3-deoxy-D-galactonate 6-phosphate + ADP + H+  (cytosol)
   Genes: mfun:GXM21_01790

20. ATP:(R)-glycerate 2-phosphotransferase, EC 2.7.1.-, 2.7.1.165, 2.7.1.31
   ATP + Glycerate ⇌ ADP + H+ + 2-Phospho-D-glycerate  (cytosol)
   Genes: mhg:MHY_28400

Genes: mfun:GXM21_12475, mhg:MHY_05770, mhg:MHY_18530, mhg:MHY_18380, apv:Apar_0129, mhg:MHY_15320, mfun:GXM21_03995, mhg:MHY_19020, mhg:MHY_15300, mfun:GXM21_04005, mfun:GXM21_00055, mhg:MHY_06120, mfun:GXM21_02810, scou:SCORR_v1c07590, sll:SLITO_v1c08020, mfun:GXM21_11990, mbj:KQ51_01759, gap:GAPWK_2309, prd:F7984_02535, cfq:C2U38_13425, pam:PANA_0543, phy:AJ81_03635, mhg:MHY_26700, svi:Svir_18020, mfun:GXM21_11980, snu:SPNA45_01674, mkr:MKOR_00050, mhg:MHY_04480, nbg:DV706_17330, mfun:GXM21_06555, mhg:MHY_09930, mfun:GXM21_01790, mhg:MHY_07070, mfun:GXM21_03990, pcay:FRD00_24375, mhg:MHY_28400, mhg:MHY_04550, mfun:GXM21_06550, mhg:MHY_20800, mfun:GXM21_01795, cpat:CLPA_c08110

Subsystem: Pentose phosphate pathway